superpathway of chorismate metabolism in Bacillus subtilis subsp. subtilis str. 168
Subsystem of Bacillus subtilis subsp. subtilis str. 168_GCF_000009045.1.seed (wupeng1998/PEAR), a genome-scale metabolic model of Bacillus subtilis subsp. subtilis str. 168. It holds 4 reactions and 4 genes.
The model file names no subsystems; reactions are grouped by the subsystem or pathway that their identifiers have in BiGG, VMH, KEGG or MetaCyc, so a group may be only a fragment of its pathway.

reaction | equation | compartment | EC | gene rule | PMID
1,4-dihydroxy-2-naphthoate octaprenyltransferase | 1-4-Dihydroxy-2-naphthoate + Farnesylfarnesylgeraniol → CO2 + PPi + 2-Demethylmenaquinol 8 | cytosol | 2.5.1.74 | menA | -
S-adenosylmethione:2-demthylmenaquinole methyltransferase (menaquinone 8) | S-Adenosyl-L-methionine + 2-Demethylmenaquinol 8 ⇌ S-Adenosyl-homocysteine + H+ + Menaquinol 8 | cytosol | 2.1.1.163 | menG | -
GTP 7,8-8,9-dihydrolase | H2O + GTP → Formate + H+ + 7,8-Dihydroneopterin 3'-triphosphate | cytosol | 3.5.4.16 | folEB or folEA | -
5-demethylubiquinone-8 methyltransferase | S-Adenosyl-L-methionine + 2-Octaprenyl-3-methyl-5-hydroxy-6-methoxy-1,4-benzoquinone → S-Adenosyl-homocysteine + H+ + Ubiquinol-8 | cytosol | 2.1.1.64 | - | -

Genes: menA, folEB, folEA, menG